Biotin metabolism in Klebsiella pneumoniae subsp pneumoniae WGLW2
Subsystem of AGORA2 Klebsiella pneumoniae subsp pneumoniae WGLW2, a genome-scale metabolic model of Klebsiella pneumoniae subsp pneumoniae WGLW2, version 2.01. It holds 9 reactions and 19 genes.
Reactions are grouped by the subsystem they have in other AGORA2 strains.

1. 8-amino-7-oxononanoate synthase (AOXSr), EC 2.3.1.47
   L-alanine + H+ + Pimeloyl-CoA ⇌ 8-Amino-7-oxononanoate + CO2 + CoA  (cytoplasm)
   Genes: HMPREF1306_RS19510 or WP_004179090.1

2. adenosylmethionine-8-amino-7-oxononanoate transaminase (AMAOTr), EC 2.6.1.62
   8-Amino-7-oxononanoate + S-Adenosyl-L-methionine ⇌ S-Adenosyl-4-methylthio-2-oxobutanoate + 7,8-Diaminononanoate  (cytoplasm)
   Genes: HMPREF1306_RS19520

3. dethiobiotin synthase (DBTS), EC 6.3.3.3
   ATP + CO2 + 7,8-Diaminononanoate → ADP + Dethiobiotin + 3 H+ + phosphate  (cytoplasm)
   Genes: HMPREF1306_RS15815 or HMPREF1306_RS19500

4. Biotin synthase (BTS4), EC 2.8.1.6
   S-Adenosyl-L-methionine + Dethiobiotin + Sulfur → Biotin + 5-Deoxyadenosine + H+ + L-methionine  (cytoplasm)
   Genes: HMPREF1306_RS19515 or WP_002895580.1

5. Biotin-amide amidohydrolase (BAAH)
   Biotin amide + H2O ⇌ Biotin + Ammonium  (cytoplasm)
   Genes: HMPREF1306_RS02685 or HMPREF1306_RS14945 or WP_004177969.1

6. Biotin sulfoxide reductase (BSORx), EC 1.-.-.-
   d-biotin d-sulfoxide + H+ + NADH → Biotin + H2O + NAD+  (cytoplasm)
   Genes: WP_004181510.1 or HMPREF1306_RS04270 or HMPREF1306_RS20300 or WP_004179014.1

7. Biotin sulfoxide reductase (BSORy), EC 1.-.-.-
   d-biotin d-sulfoxide + H+ + NADPH → Biotin + H2O + NADP+  (cytoplasm)
   Genes: HMPREF1306_RS04270 or WP_004181510.1 or HMPREF1306_RS20300 or WP_004179014.1

8. biotin-carboxyl-carrier-protein:carbon-dioxide ligase (ADP-forming) (BTNCLi)
   Holocarboxylase (biotin covalent bound to Lys residue of apoC) + ATP + Bicarbonate → ADP + Carboxybiotin-carboxyl-carrier protein + H+ + phosphate  (cytoplasm)
   Genes: (HMPREF1306_RS26145 and (HMPREF1306_RS01980 or HMPREF1306_RS05475) and (HMPREF1306_RS05480 or HMPREF1306_RS01980) and unknown gene) or WP_004143002.1

9. Biotinidase (Biotin) (BTND1), EC 3.5.1.12
   Biocytin + H2O → Biotin + L-lysine  (cytoplasm)
   Genes: WP_004177969.1 or HMPREF1306_RS14945 or HMPREF1306_RS02685